One carbon pool by folate in Lacticaseibacillus rhamnosus
Subsystem of Lactobacillus rhamnosus strain 4B15 (Tjmoutinho/Lactobacillus), a genome-scale metabolic model of Lacticaseibacillus rhamnosus. It holds 11 reactions and 7 genes.
The model file names no subsystems; reactions are grouped by the subsystem or pathway that their identifiers have in BiGG, VMH, KEGG or MetaCyc, so a group may be only a fragment of its pathway.

reaction | equation | compartment | EC | gene rule | PMID
5-methyltetrahydrofolate:NADP+ oxidoreductase | NADP + 5-Methyltetrahydrofolate <=> NADPH + H+ + 5-10-Methylenetetrahydrofolate | cytosol | 1.5.1.20 | 47715_._288_._peg_._828 | -
5,10-methylenetetrahydrofolate:NADP+ oxidoreductase | NADP + 5-10-Methylenetetrahydrofolate <=> NADPH + 5-10-Methenyltetrahydrofolate | cytosol | 1.5.1.5 | 47715_._288_._peg_._2794 and 47715_._288_._peg_._2794 | -
5,10-Methenyltetrahydrofolate 5-hydrolase(decyclizing) | H2O + 5-10-Methenyltetrahydrofolate <=> H+ + 10-Formyltetrahydrofolate | cytosol | 3.5.4.9 | 47715_._288_._peg_._3026 or (47715_._288_._peg_._2794 and 47715_._288_._peg_._2794) | -
Formate:tetrahydrofolate ligase (ADP-forming) | ATP + Formate + Tetrahydrofolate <=> ADP + Phosphate + 10-Formyltetrahydrofolate | cytosol | 6.3.4.3 | 47715_._288_._peg_._3026 | -
rxn03005 | 2 H+ + Tetrahydrofolate + N-Formyl-GAR <=> H2O + 5-10-Methenyltetrahydrofolate + GAR | cytosol | 2.1.2.2 | 47715_._288_._peg_._2666 | -
S-Aminomethyldihydrolipoylprotein:(6S)-tetrahydrofolate aminomethyltransferase (ammonia-forming) | H2O + 5-10-Methenyltetrahydrofolate <=> H+ + 5-Formyltetrahydrofolate | cytosol | 2.1.2.10 | 47715_._288_._peg_._2666 | -
5-Formyltetrahydrofolate:L-glutamate N-formiminotransferase | L-Glutamate + 5-Formyltetrahydrofolate <=> H+ + Tetrahydrofolate + N-Formyl-L-glutamate | cytosol | 2.1.2.5 | 47715_._288_._peg_._2807 | -
5,6,7,8-Tetrahydrofolate:NADP+ oxidoreductase | NADP + Tetrahydrofolate <=> NADPH + H+ + Dihydrofolate | cytosol | 1.5.1.3 | 47715_._288_._peg_._3095 | -
Dihydrofolate:NADP+ oxidoreductase | NADP + Dihydrofolate <=> NADPH + H+ + Folate | cytosol | 1.5.1.3 | 47715_._288_._peg_._3095 | -
5-Formyltetrahydrofolate cyclo-ligase (ADP-forming) | ATP + 5-Formyltetrahydrofolate => ADP + Phosphate + 5-10-Methenyltetrahydrofolate | cytosol | 6.3.3.2 | 47715_._288_._peg_._694 | -
5-methyltetrahydrofolate:NAD+ oxidoreductase | NAD + 5-Methyltetrahydrofolate <=> NADH + H+ + 5-10-Methylenetetrahydrofolate | cytosol | 1.5.1.20 | 47715_._288_._peg_._828 | -

Genes: 47715_._288_._peg_._828, 47715_._288_._peg_._2794, 47715_._288_._peg_._2807, 47715_._288_._peg_._3026, 47715_._288_._peg_._694, 47715_._288_._peg_._2666, 47715_._288_._peg_._3095